A KEGG organism pathway
Organism: Chryseobacterium sp. D764 (Prokaryotes > Bacteria > Bacteroidota > Chryseobacterium)
Derived from the reference map by orthology, which does not show that the pathway is active here.
Only part of this genome's gene assignments is listed here.

Reaction sequence 1 (genes listed for only part of it):
1) L-Aspartate => 4-Phospho-L-aspartate. ATP + L-Aspartate <=> ADP + 4-Phospho-L-aspartate (R00480, EC 2.7.2.4). Catalysed by bifunctional aspartokinase / homoserine dehydrogenase 1: thrA (KYG33_11000).
2) 4-Phospho-L-aspartate => L-Aspartate 4-semialdehyde. Reaction R02291.
3) L-Aspartate 4-semialdehyde <=> L-Homoserine. L-Homoserine + NAD+ <=> L-Aspartate 4-semialdehyde + NADH + H+ (R01773, EC 1.1.1.3). Catalysed by bifunctional aspartokinase / homoserine dehydrogenase 1: thrA. Alternatively: L-Homoserine + NADP+ <=> L-Aspartate 4-semialdehyde + NADPH + H+ (R01775, EC 1.1.1.3). Catalysed by bifunctional aspartokinase / homoserine dehydrogenase 1: thrA.
4) L-Homoserine <=> O-Succinyl-L-homoserine. Reaction R01777.
5) O-Succinyl-L-homoserine => L-Cystathionine. Reaction R03260.
6) From the product of step 3: L-Homoserine => O-Phospho-L-homoserine. Reaction R01771.
7) O-Phospho-L-homoserine => L-Cystathionine. Reaction R13363.
8) L-Cystathionine => L-Homocysteine. L-Cystathionine + H2O <=> L-Homocysteine + Ammonia + Pyruvate (R01286, EC 4.4.1.13). Catalysed by cysteine-S-conjugate beta-lyase: KYG33_07215.
9) L-Homocysteine => L-Methionine. 5-Methyltetrahydrofolate + L-Homocysteine <=> Tetrahydrofolate + L-Methionine (R00946, EC 2.1.1.13). Catalysed by 5-methyltetrahydrofolate--homocysteine methyltransferase: metH (KYG33_17395). Alternatively: 5-Methyltetrahydropteroyltri-L-glutamate + L-Homocysteine <=> Tetrahydropteroyltri-L-glutamate + L-Methionine (R04405, EC 2.1.1.14). Catalysed by 5-methyltetrahydropteroyltriglutamate--homocysteine methyltransferase: metE (KYG33_01585).

Reaction sequence 2 (genes listed for only part of it):
1) L-Methionine => S-Adenosyl-L-methionine. Orthophosphate + Diphosphate + S-Adenosyl-L-methionine <=> ATP + L-Methionine + H2O (R00177, EC 2.5.1.6). Catalysed by S-adenosylmethionine synthetase: metK (KYG33_13235).
2) S-Adenosyl-L-methionine => S-Adenosyl-L-homocysteine. Reaction R04858.
3) S-Adenosyl-L-homocysteine => L-Homocysteine. S-Adenosyl-L-homocysteine + H2O <=> Adenosine + L-Homocysteine (R00192, EC 3.13.2.1). Catalysed by adenosylhomocysteinase: ahcY (KYG33_08480).
4) L-Serine + L-Homocysteine => L-Cystathionine. Reaction R01290.

Further reactions:
- L-Cystathionine <=> L-Cysteine. L-Cystathionine + H2O <=> L-Cysteine + Ammonia + 2-Oxobutanoate (R01001, EC 4.4.1.1). Catalysed by cystathionine gamma-lyase: KYG33_09310.
- O-Acetyl-L-serine + Hydrogen sulfide => L-Cysteine. O-Acetyl-L-serine + Hydrogen sulfide <=> L-Cysteine + Acetate (R00897, EC 2.5.1.47). Catalysed by cysteine synthase: cysK (KYG33_03970).
- L-Cysteine <=> Pyruvate. L-Cysteine + H2O <=> Hydrogen sulfide + Pyruvate + Ammonia (R00782, EC 4.4.1.1, 4.4.1.13). Catalysed by cystathionine gamma-lyase: KYG33_09310; cysteine-S-conjugate beta-lyase: KYG33_07215.
- L-Cystine => Thiocysteine. L-Cystine + H2O <=> Pyruvate + Ammonia + Thiocysteine (R02408, EC 4.4.1.1, 4.4.1.13). Catalysed by cystathionine gamma-lyase: KYG33_09310; cysteine-S-conjugate beta-lyase: KYG33_07215.
- O-Phospho-L-serine <=> 3-Phosphonooxypyruvate. O-Phospho-L-serine + 2-Oxoglutarate <=> 3-Phosphonooxypyruvate + L-Glutamate (R04173, EC 2.6.1.52). Catalysed by phosphoserine aminotransferase: serC (KYG33_01835).
- O-Phospho-L-serine => L-Cysteine. O-Phospho-L-serine + Hydrogen sulfide <=> L-Cysteine + Orthophosphate (R07274, EC 2.5.1.47). Catalysed by cysteine synthase: cysK.

This pathway is Cysteine and methionine metabolism - Chryseobacterium sp. D764.
KEGG pathway chrd00270
Class: Metabolism > Amino acid metabolism

Modules complete in this genome:
- Cysteine biosynthesis, serine => cysteine (M00021)
